Valine, leucine, and isoleucine metabolism in Facklamia hominis CCUG 36813
Subsystem of AGORA2 Facklamia hominis CCUG 36813, a genome-scale metabolic model of Facklamia hominis CCUG 36813, version 2.01. It holds 8 reactions and 5 genes.

1. pyruvatethiamin diphosphate acetaldehydetransferase, EC 2.2.1.6
   proton + Pyruvate + Thiamine diphosphate → Carbon dioxide + Hydroxy ethyl Thiamin diphosphate  (cytosol)
   Genes: pdhA [HMPREF9706_RS08665] and HMPREF9706_RS08670

2. L-leucine:NAD+ oxidoreductase(deaminating), EC 1.4.1.9
   Water + L-leucine + Nicotinamide adenine dinucleotide ⇌ 4-methyl-2-oxopentanoate + proton + Nicotinamide adenine dinucleotide - reduced + Ammonium  (cytosol)

3. 2-oxoisovalerate dehydrogenase (acylating; 4-methyl-2-oxopentaoate), EC 1.2.1.25
   4-methyl-2-oxopentanoate + Coenzyme A + Nicotinamide adenine dinucleotide ⇌ Carbon dioxide + Isovaleryl-CoA + Nicotinamide adenine dinucleotide - reduced  (cytosol)

4. Lipoamide synthase, EC 1.2.4.1
   S-Acetyldihydrolipoamide + Thiamine diphosphate → Hydroxy ethyl Thiamin diphosphate + lipoamide  (cytosol)
   Genes: pdhA [HMPREF9706_RS08665] and HMPREF9706_RS08670

5. ile-L[c]:nad[c]+ oxidoreductase(deaminating), EC 1.4.1.9
   Water + L-isoleucine + Nicotinamide adenine dinucleotide ⇌ 3-methyl-2-oxopentanoate + proton + Nicotinamide adenine dinucleotide - reduced + Ammonium  (cytosol)

6. 2-oxoisovalerate dehydrogenase (acylating; 3-methyl-2-oxopentanoate), EC 1.2.1.25
   3-methyl-2-oxopentanoate + Coenzyme A + Nicotinamide adenine dinucleotide → 2-methylbutanoyl-CoA(4-) + Carbon dioxide + Nicotinamide adenine dinucleotide - reduced  (cytosol)

7. (S)-2-methylbutanoyl-CoA:oxygen 2,3-oxidoreductase, EC 1.3.8.1
   2 2-methylbutanoyl-CoA(4-) + O2 → 2 2-methylcrotonoyl-CoA(4-) + 2 Water  (cytosol)
   Genes: HMPREF9706_RS07210 or HMPREF9706_RS07160

8. 2-Methylacetyl-CoA thiolase, EC 2.3.1.16
   2-methylacetoacetyl-CoA(4-) + Coenzyme A → Acetyl-CoA + Propanoyl-CoA  (cytosol)
   Genes: HMPREF9706_RS05655